One subsystem of AGORA2 Actinobacillus pleuropneumoniae serovar 3 str JL03, a genome-scale metabolic model of Actinobacillus pleuropneumoniae serovar 3 str JL03, version 2.01: 17 reactions and 12 genes.

1. Amylomaltase (maltotriose), EC 2.4.1.25
   Maltose + maltotriose → D-glucose + Maltotetraose  (cytosol)
   Genes: APJL_RS06175

2. Sucrose:sucrose 1F-beta-D-fructosyltransferase
   2 Sucrose ⇌ 1F-beta-D-Fructosylsucrose + D-glucose  (cytosol)
   Genes: WP_026042304.1

3. Amylomaltase (maltotetraose), EC 2.4.1.25
   Maltose + Maltotetraose → D-glucose + maltopentaose  (cytosol)
   Genes: APJL_RS06175

4. Amylomaltase (maltopentaose), EC 2.4.1.25
   Maltose + maltopentaose → D-glucose + Maltohexaose  (cytosol)
   Genes: APJL_RS06175

5. Amylomaltase (maltohexaose), EC 2.4.1.25
   Maltose + Maltohexaose → D-glucose + maltoheptaose  (cytosol)
   Genes: APJL_RS06175

6. Maltodextrin phosphorylase (maltoheptaose), EC 2.4.1.1
   maltoheptaose + phosphate ⇌ D-Glucose 1-phosphate + Maltohexaose  (cytosol)
   Genes: APJL_RS06135

7. 3 phospho D glyceroyl phosphate alpha D glucose 1 phosphate 6 phosphotransferase
   3-Phospho-D-glyceroyl phosphate + D-Glucose 1-phosphate → 3-Phospho-D-glycerate + Alpha-D-Glucose 1,6-bisphosphate  (cytosol)
   Genes: APJL_RS05615

8. D Glucose 1 phosphate D glucose 1 phosphate 6 phosphotransferase irreversible
   2 D-Glucose 1-phosphate + H+ → Alpha-D-Glucose 1,6-bisphosphate + D-glucose  (cytosol)
   Genes: WP_012263062.1

9. Maltodextrin phosphorylase (maltopentaose), EC 2.4.1.1
   maltopentaose + phosphate ⇌ D-Glucose 1-phosphate + Maltotetraose  (cytosol)
   Genes: APJL_RS06135

10. Maltodextrin phosphorylase (maltohexaose), EC 2.4.1.1
   Maltohexaose + phosphate ⇌ D-Glucose 1-phosphate + maltopentaose  (cytosol)
   Genes: APJL_RS06135

11. beta-glucoside kinase, cellobiose kinase
   ATP + cellobiose → 6-Phospho-beta-D-glucosyl-(1,4)-D-glucose + ADP + H+  (cytosol)
   Genes: APJL_RS00645

12. beta-fructofuranosidase, EC 3.2.1.26
   H2O + Sucrose 6-phosphate → D-Fructose + D-Glucose 6-phosphate  (cytosol)

13. glycogen synthase (ADPGlc), EC 2.4.1.21
   ADP alpha-D-glucoside(2-) → ADP + Glycogen + H+  (cytosol)
   Genes: APJL_RS01830

14. glycogen phosphorylase
   Glycogen + phosphate → D-Glucose 1-phosphate  (cytosol)
   Genes: APJL_RS06135 or (WP_012263145.1 or APJL_RS01835 or WP_005603630.1)

15. Alpha-Glucosidase, EC 3.2.1.20
   H2O + Maltose → 2 D-glucose  (cytosol)
   Genes: APJL_RS05100

16. maltose-6-phosphate hydrolase, EC 3.2.1.122
   H2O + Maltose 6-phosphate → D-Glucose 6-phosphate + D-glucose  (cytosol)

17. UDPglucose Pyrophosphohydrolase, EC 3.6.1.45, 3.6.1.8, 3.6.1.9
   H2O + UDPglucose → D-Glucose 1-phosphate + 2 H+ + UMP  (cytosol)
   Genes: APJL_RS03775

Subsystem: Starch and sucrose metabolism